SRR9205724.asm1 (Gibbons-Lab/2021_microbiome_course_data): Valine, leucine, and isoleucine metabolism
Organism: an organism or community that the file does not name
21 reactions and 21 genes.
The model file names no subsystems; reactions are grouped by the subsystem or pathway that their identifiers have in BiGG, VMH, KEGG or MetaCyc, so a group may be only a fragment of its pathway.

1. Dihydroxy-acid dehydratase (2,3-dihydroxy-3-methylbutanoate), EC 4.2.1.9
   (R)-2,3-Dihydroxy-3-methylbutanoate → 3-Methyl-2-oxobutanoate + H2O  (cytosol)
   Genes: k141_130_244

2. 2-isopropylmalate synthase, EC 2.3.3.13
   3-Methyl-2-oxobutanoate + Acetyl-CoA + H2O → 3-Carboxy-3-hydroxy-4-methylpentanoate + CoA + H+  (cytosol)
   Genes: k141_24_2 or k141_24_5

3. 2-isopropylmalate hydratase, EC 4.2.1.33
   2-Isopropylmaleate + H2O ⇌ 3-Carboxy-3-hydroxy-4-methylpentanoate  (cytosol)
   Genes: k141_24_3 or k141_24_4 or (k141_24_3 and k141_24_4)

4. Valine transaminase, EC 2.6.1.42, 2.6.1.6
   2-Oxoglutarate + L-Valine ⇌ 3-Methyl-2-oxobutanoate + L-Glutamate  (cytosol)
   Genes: k141_39_59 or k141_96_29

5. Valine-pyruvate aminotransferase, EC 2.6.1.66
   3-Methyl-2-oxobutanoate + L-Alanine ⇌ Pyruvate + L-Valine  (cytosol)
   Genes: k141_108_32

6. 2-aceto-2-hydroxybutanoate synthase, EC 2.2.1.6
   2-Oxobutanoate + H+ + Pyruvate → (S)-2-Aceto-2-hydroxybutanoate + CO2  (cytosol)
   Genes: k141_111_21 or k141_130_243 or k141_24_42 or k141_63_46 or (k141_130_243 and k141_63_46) or (k141_24_42 and k141_63_46)

7. Ketol-acid reductoisomerase (2-Acetolactate), EC 1.1.1.86
   (S)-2-Aceto-2-hydroxybutanoate + H+ + NADPH ⇌ (R)-2,3-Dihydroxy-3-methylpentanoate + NADP+  (cytosol)
   Genes: k141_130_240

8. Dihydroxy-acid dehydratase (2,3-dihydroxy-3-methylpentanoate), EC 4.2.1.9
   (R)-2,3-Dihydroxy-3-methylpentanoate → (S)-3-Methyl-2-oxopentanoate + H2O  (cytosol)
   Genes: k141_130_244

9. Isoleucine transaminase, EC 2.6.1.42
   2-Oxoglutarate + L-Isoleucine ⇌ (S)-3-Methyl-2-oxopentanoate + L-Glutamate  (cytosol)
   Genes: k141_39_59

10. Leucine transaminase, EC 2.6.1.42, 2.6.1.6, 2.6.1.67
   2-Oxoglutarate + L-Leucine ⇌ 4-Methyl-2-oxopentanoate + L-Glutamate  (cytosol)
   Genes: k141_39_59

11. Leucine transaminase (irreversible), EC 2.6.1.42, 2.6.1.6, 2.6.1.67
   4-Methyl-2-oxopentanoate + L-Glutamate → 2-Oxoglutarate + L-Leucine  (cytosol)
   Genes: k141_39_101

12. Acetolactate synthase, EC 2.2.1.6
   H+ + 2 Pyruvate → (S)-2-Acetolactate + CO2  (cytosol)
   Genes: k141_111_21 or k141_130_243 or k141_24_42 or k141_63_46 or (k141_130_243 and k141_63_46) or (k141_24_42 and k141_63_46)

13. Ketol-acid reductoisomerase (2,3-dihydroxy-3-methylbutanoate), EC 1.1.1.383, 1.1.1.86
   (R)-2,3-Dihydroxy-3-methylbutanoate + NADP+ ⇌ (S)-2-Acetolactate + H+ + NADPH  (cytosol)
   Genes: k141_130_240

14. IBHH
   2 methylbutyraldehyde + NADH ⇌ H+ + Isobutanol + NAD+  (cytosol)
   Genes: k141_115_28

15. 3-isopropylmalate dehydrogenase, EC 1.1.1.85
   3-Carboxy-2-hydroxy-4-methylpentanoate + NAD+ → 3-Carboxy-4-methyl-2-oxopentanoate + H+ + NADH  (cytosol)
   Genes: k141_130_237 or k141_24_6

16. 2-Oxo-4-methyl-3-carboxypentanoate decarboxylation, EC 1.1.1.85
   3-Carboxy-4-methyl-2-oxopentanoate + H+ → 4-Methyl-2-oxopentanoate + CO2  (cytosol)
   Genes: k141_130_237 or k141_24_6 (can also be spontaneous)

17. 3-isopropylmalate dehydratase, EC 4.2.1.33
   3-Carboxy-2-hydroxy-4-methylpentanoate ⇌ 2-Isopropylmaleate + H2O  (cytosol)
   Genes: k141_24_3 or k141_24_4 or (k141_24_3 and k141_24_4)

18. Isovaleryl CoA synthetase
   3-Methylbutanoic acid + ATP + CoA → AMP + Isovaleryl-CoA + Diphosphate  (cytosol)
   Genes: k141_26_23

19. MB2CFO
   FAD + 2-methylbutanoyl-CoA → Trans-2-Methylbut-2-enoyl-CoA + FADH2 + 4 H+  (cytosol)
   Genes: k141_24_56

20. L-threonine deaminase, EC 4.3.1.19
   L-Threonine → 2-Oxobutanoate + Ammonium  (cytosol)
   Genes: k141_130_243 or k141_15_48 or k141_23_20

21. Isoleucine biosynthesi step i
   2-Oxobutanoate + Hydroxy ethyl Thiamin diphosphate → (S)-2-Aceto-2-hydroxybutanoate + Thiamine diphosphate  (cytosol)
   Genes: k141_130_243